One subsystem of Generated by homology with MetaCyc database (JunGeng/Microbiota-D3), a genome-scale metabolic model of Parabacteroides merdae ATCC 43184: 6 reactions and 5 genes.

reaction | equation | compartment | EC | gene rule | PMID
isopentenyl-diphosphate:NAD(P)+ oxidoreductase | (E)-4-hydroxy-3-methylbut-2-en-1-yl diphosphate + 2 H+ + 2 Reduced-ferredoxins -> isopentenyl diphosphate + 2 Oxidized-ferredoxins + H2O | system | 1.17.7.4 | DY317_RS06325 [WP_005637253.1] | -
dimethylallyl-diphosphate:NAD(P)+ oxidoreductase | (E)-4-hydroxy-3-methylbut-2-en-1-yl diphosphate + 2 H+ + 2 Reduced-ferredoxins -> dimethylallyl diphosphate + 2 Oxidized-ferredoxins + H2O | system | 1.17.7.4 | DY317_RS06325 [WP_005637253.1] | -
1-deoxy-D-xylulose-5-phosphate synthase;1-deoxy-D-xylulose 5-phosphate synthase;1-deoxyxylulose-5-phosphate synthase | D-glyceraldehyde 3-phosphate + H+ + pyruvate -> CO2 + 1-deoxy-D-xylulose 5-phosphate | system | 2.2.1.7 | dxs [WP_005640427.1] | -
1-deoxy-D-xylulose 5-phosphate reductoisomerase;1-deoxy-D-ribulose 5-phosphate reductoisomerase | 2-C-methyl-D-erythritol 4-phosphate + NADP+ <-> 1-deoxy-D-xylulose 5-phosphate + NADPH + H+ | system | 1.1.1.267 | DY317_RS05230 [WP_005641363.1] | -
4-(cytidine 5'-diphospho)-2-C-methyl-D-erythritol kinase;4-diphosphocytidyl-2-C-methyl-D-erythritol kinase | 4-(cytidine 5'-diphospho)-2-C-methyl-D-erythritol + ATP -> 2-phospho-4-(cytidine 5'-diphospho)-2-C-methyl-D-erythritol + ADP + H+ | system | 2.7.1.148 | ispE [WP_005638094.1] | -
2-C-methyl-D-erythritol 2,4-cyclodiphosphate synthase;2C-methyl-D-erythritol 2,4-cyclodiphosphate synthase | 2-phospho-4-(cytidine 5'-diphospho)-2-C-methyl-D-erythritol -> 2-C-methyl-D-erythritol-2,4-cyclodiphosphate + CMP | system | 4.6.1.12 | ispF [WP_005634408.1] | -

Genes: DY317_RS06325, ispF, dxs, DY317_RS05230, ispE

Subsystem: methylerythritol phosphate pathway I